One subsystem of Gut microbiome atlas model msp_0844c, a genome-scale metabolic model of Campylobacter concisus 2 (metagenomic species pangenome msp_0844c): 13 reactions.
The model file names no subsystems; reactions are grouped by the subsystem or pathway that their identifiers have in BiGG, VMH, KEGG or MetaCyc, so a group may be only a fragment of its pathway.

1. rxn00735, EC 1.1.1.85
   NADH + CO2 + 2-Oxobutyrate <=> NAD + D-erythro-3-Methylmalate  (cytosol)

2. rxn02751
   H2O + Citraconate <=> D-erythro-3-Methylmalate  (cytosol)

3. L-Valine:pyruvate aminotransferase, EC 2.6.1.66
   Pyruvate + L-Valine <=> L-Alanine + 3-Methyl-2-oxobutanoate  (cytosol)

4. 3-Carboxy-3-hydroxy-4-methylpentanoate 3-methyl-2-oxobutanoate-lyase, EC 2.3.3.13, 4.1.3.12
   H2O + Acetyl-CoA + 3-Methyl-2-oxobutanoate => CoA + H+ + 2-Isopropylmalate  (cytosol)

5. 2-Isopropylmalate hydro-lyase, EC 4.2.1.33
   2-Isopropylmalate <=> H2O + 2-Isopropylmaleate  (cytosol)

6. 3-Isopropylmalate hydro-lyase, EC 4.2.1.33
   3-Isopropylmalate <=> H2O + 2-Isopropylmaleate  (cytosol)

7. (R)-2-Methylmalate hydro-lyase, EC 4.2.1.35
   D-Citramalate <=> H2O + Citraconate  (cytosol)

8. 3-Isopropylmalate:NAD+ oxidoreductase, EC 1.1.1.85
   NAD + 3-Isopropylmalate <=> NADH + H+ + 2-isopropyl-3-oxosuccinate  (cytosol)

9. (R)-2,3-Dihydroxy-3-methylbutanoate:NADP+ oxidoreductase, EC 1.1.1.86
   NADPH + H+ + 2-Oxo-3-hydroxyisovalerate => NADP + 2,3-Dihydroxy-isovalerate  (cytosol)

10. 2-aceto-2-hydroxybutanoate synthase, EC 4.1.3.18
   Pyruvate + H+ + 2-Oxobutyrate => CO2 + 2-Aceto-2-hydroxybutanoate  (cytosol)

11. (S)-2-Aceto-2-hydroxybutanoate:NADP+ oxidoreductase (isomerizing), EC 1.1.1.86, 5.4.99.3
   2-Aceto-2-hydroxybutanoate <=> (R)-3-Hydroxy-3-methyl-2-oxopentanoate  (cytosol)

12. (R)-2,3-Dihydroxy-3-methylpentanoate:NADP+ oxidoreductase, EC 1.1.1.86
   NADPH + H+ + (R)-3-Hydroxy-3-methyl-2-oxopentanoate => NADP + 2,3-Dihydroxy-3-methylvalerate  (cytosol)

13. (R)-2,3-Dihydroxy-3-methylpentanoate hydro-lyase, EC 4.2.1.9
   2,3-Dihydroxy-3-methylvalerate => H2O + 3MOP  (cytosol)

Subsystem: Valine, leucine and isoleucine biosynthesis